CDP-6-deoxy-D-gulose biosynthesis in an organism or community that the file does not name
Subsystem of C_acetobutylicum (DriesClose/Validation-PaRMMoSaHN), a genome-scale metabolic model of an organism or community that the file does not name. It holds 5 reactions and 2 genes.

1. alpha-D-Glucose 1-phosphate 1,6-phosphomutase (rxn00704_c0), EC 5.4.2.2, 2.7.5.1
   Glucose-1-phosphate ⇌ D-glucose-6-phosphate  (cytosol)
   Genes: BCPNCO_11940
   KEGG R08639; MetaNetX MNXR102548

2. D-Ribose 1,5-phosphomutase (rxn00778_c0), EC 5.4.2.7, 2.7.5.6
   Ribose 1-phosphate ⇌ ribose-5-phosphate  (cytosol)
   Genes: BCPNCO_10615 or BCPNCO_11940
   MetaNetX MNXR106810

3. alpha-D-Hexose 1-phosphate 1,6-phosphomutase (rxn02379_c0), EC 5.4.2.2, 2.7.5.1
   alpha-D-Hexose 1-phosphate ⇌ alpha-D-Hexose 6-phosphate  (cytosol)
   Genes: BCPNCO_11940
   KEGG R03319; MetaNetX MNXR108091

4. alpha-D-glucose 1,6-phosphomutase (rxn12204_c0), EC 5.4.2.2, 2.7.5.1
   Glucose-1-phosphate ⇌ beta-D-Glucose 6-phosphate  (cytosol)
   Genes: BCPNCO_11940

5. D-Ribose 1,5-phosphomutase (rxn15115_c0), EC 5.4.2.7, 2.7.5.6
   Ribose 1-phosphate ⇌ alpha-D-Ribose 5-phosphate  (cytosol)
   Genes: BCPNCO_10615 or BCPNCO_11940